Rhodosporidium toruloides-GEM_v1.3.0 (ranaabarghout/kinGEMs): Biotin metabolism
Organism: Rhodotorula toruloides NP11
4 reactions and 4 genes.
The model file names no subsystems; reactions are grouped by the subsystem or pathway that their identifiers have in BiGG, VMH, KEGG or MetaCyc, so a group may be only a fragment of its pathway.

1. acetyl-CoA carboxylase, reaction (r_0109), EC 6.3.4.14
   acetyl-CoA + ATP + bicarbonate -> ADP + H+ + malonyl-CoA + phosphate  (cytoplasm)
   Genes: RHTO_02161 and RHTO_02004
   Rhea 11308; KEGG R00742; MetaNetX MNXR95219
   Note: Identified from homology to Yarrowia lipolytica

2. adenosylmethionine-8-amino-7-oxononanoate transaminase (r_0146), EC 2.6.1.62
   8-amino-7-oxononanoate + S-adenosyl-L-methionine -> 7,8-diaminononanoate + S-adenosyl-4-methylthio-2-oxobutanoate  (cytoplasm)
   Genes: RHTO_02358
   Rhea 16861; KEGG R03231; MetaNetX MNXR95806
   Note: Identified from homology, manual curation

3. biotin synthase (r_0229), EC 2.8.1.6
   dethiobiotin + polysulphur -> biotin + 2 H+  (cytoplasm)
   Genes: RHTO_00205
   MetaNetX MNXR138150
   Note: Included by getModelFromHomology

4. biotin-[acetyl-CoA-carboxylase] ligase (r_0230), EC 6.3.4.-, 6.3.4.10, 6.3.4.11, 6.3.4.15, 6.3.4.9
   ATP + biotin + H+ -> biotinyl-5'-AMP + diphosphate  (cytoplasm)
   Genes: RHTO_02161
   Rhea 31115; KEGG R01074; MetaNetX MNXR96208;MNXR138107
   Note: Included by getModelFromHomology

Genes: RHTO_02161, RHTO_02004, RHTO_02358, RHTO_00205